# Cardiolipin Biosynthesis CL(10:0/16:0/19:0/20:0) (SMP0178203)

Organism: Homo sapiens
Category: Metabolite Pathway / Metabolic

## Description
Cardiolipin (CL) is an important component of the inner mitochondrial membrane where it constitutes about 20% of the total lipid composition. It is essential for the optimal function of numerous enzymes that are involved in mitochondrial energy metabolism (Wikipedia). Cardiolipin biosynthesis occurs mainly in the mitochondria, but there also exists an alternative synthesis route for CDP-diacylglycerol that takes place in the endoplasmic reticulum. This second route may supplement this pathway. All membrane-localized enzymes are coloured dark green in the image. First, dihydroxyacetone phosphate (or glycerone phosphate) from glycolysis is used by the cytosolic enzyme glycerol-3-phosphate dehydrogenase [NAD(+)] to synthesize sn-glycerol 3-phosphate. Second, the mitochondrial outer membrane enzyme glycerol-3-phosphate acyltransferase esterifies an acyl-group to the sn-1 position of sn-glycerol 3-phosphate to form 1-acyl-sn-glycerol 3-phosphate (lysophosphatidic acid or LPA). Third, the enzyme 1-acyl-sn-glycerol-3-phosphate acyltransferase converts LPA into phosphatidic acid (PA or 1,2-diacyl-sn-glycerol 3-phosphate) by esterifying an acyl-group to the sn-2 position of the glycerol backbone. PA is then transferred to the inner mitochondrial membrane to continue cardiolipin synthesis. Fourth, magnesium-dependent phosphatidate cytidylyltransferase catalyzes the conversion of PA into CDP-diacylglycerol. Fifth, CDP-diacylglycerol--glycerol-3-phosphate 3-phosphatidyltransferase synthesizes phosphatidylglycerophosphate (PGP). Sixth, phosphatidylglycerophosphatase and protein-tyrosine phosphatase dephosphorylates PGP to form phosphatidylglycerol (PG). Last, cardiolipin synthase catalyzes the synthesis of cardiolipin by transferring a phosphatidyl group from a second CDP-diacylglycerol to PG. It requires a divalent metal cation cofactor.

## References
PMID 16678169, PMID 21173190, PMID 22409430, PMID 16460752, PMID 24549054, PMID 7772607, PMID 14702039, PMID 17974005